One subsystem of Path2Models BMID000000141769, a genome-scale metabolic model of Acetobacter pasteurianus IFO 3283-32: 2 reactions and 2 genes.
The model assigns no subsystems; reactions are grouped by the KEGG pathway of their KEGG reaction, so a group may be only a fragment of its pathway. Arrows are two-way because the pipeline did not curate directions.

1. Phenylacetaldehyde:NAD+ oxidoreductase, EC 1.2.1.39, 1.2.1.5
   H2O + phenylacetaldehyde + NAD(+) ⇌ 2 H(+) + NADH(2-) + phenylacetate  (intracellular)
   Genes: APA32_22090
   KEGG R02536

2. Acrylonitrile aminohydrolase, EC 3.5.5.1, 3.5.5.5, 3.5.5.7
   H(+) + 2 H2O + acrylonitrile ⇌ H(+) + acrylate + NH4(+)  (intracellular)
   Genes: APA32_41660
   KEGG R05358

Genes: APA32_22090, APA32_41660

Subsystem: Styrene degradation